Bile acid recycling in Homo sapiens
Subsystem of blankName (saracardoso/Metabolic_Models), a genome-scale metabolic model of Homo sapiens. It holds 33 reactions and 16 genes.

reaction | equation | compartment | EC | gene rule | PMID
MAR01847 | H2O + sulfoglycolithocholate → glycolithocholate + H+ + sulfate | cytosol | 3.1.6.2 | STS | 1606923, 10049998 Closed in the default model.
MAR01848 | AMP + choloyl-CoA + PPi ⇌ ATP + cholate + CoA | endoplasmic reticulum | 6.2.1.7 | SLC27A5 or SLC27A2 | 10749848, 10884298, 438652
MAR01875 | cholate [extracellular] + GSH [cytosol] + HCO3- [cytosol] ⇌ cholate [cytosol] + GSH [extracellular] + HCO3- [extracellular] | several | - | SLC7A9 or SLCO1A2 or SLCO1B3 | 11076394, 11076396, 14579113
MAR01888 | chenodiol [extracellular] + HCO3- [cytosol] + S-glutathionyl-ethacrynic acid [cytosol] ⇌ chenodiol [cytosol] + HCO3- [extracellular] + S-glutathionyl-ethacrynic acid [extracellular] | several | - | SLC7A9 or SLCO1A2 or SLCO1B3 | 11076394, 11076396, 14579113
MAR01853 | ATP [cytosol] + chenodiol [cytosol] + H2O [cytosol] → ADP [cytosol] + chenodiol [extracellular] + H+ [cytosol] + Pi [cytosol] | several | - | ABCC2 or ABCC1 | 14716480, 15209530, 15297262 Closed in the default model.
MAR01864 | chenodiol [extracellular] + 2 Na+ [extracellular] → chenodiol [cytosol] + 2 Na+ [cytosol] | several | - | SLC10A1 or SLC10A2 | 11076396, 11819755, 17404808, 6384004 Closed in the default model.
MAR01886 | chenodiol [extracellular] + glutathionyl-leukotriene C4 [cytosol] + HCO3- [cytosol] → chenodiol [cytosol] + glutathionyl-leukotriene C4 [extracellular] + HCO3- [extracellular] | several | - | SLC7A9 or SLCO1A2 or SLCO1B3 | 11076394, 11076396, 14579113 Closed in the default model.
MAR01887 | chenodiol [extracellular] + HCO3- [cytosol] + S-glutathionyl-2-4-dinitrobenzene [cytosol] → chenodiol [cytosol] + HCO3- [extracellular] + S-glutathionyl-2-4-dinitrobenzene [extracellular] | several | - | SLC7A9 or SLCO1A2 or SLCO1B3 | 11076394, 11076396, 14579113 Closed in the default model.
MAR01880 | cholate [extracellular] + glutathionyl-leukotriene C4 [cytosol] + HCO3- [cytosol] → cholate [cytosol] + glutathionyl-leukotriene C4 [extracellular] + HCO3- [extracellular] | several | - | SLC7A9 or SLCO1A2 or SLCO1B3 | 11076394, 11076396, 14579113 Closed in the default model.
MAR01881 | cholate [extracellular] + HCO3- [cytosol] + S-glutathionyl-2-4-dinitrobenzene [cytosol] → cholate [cytosol] + HCO3- [extracellular] + S-glutathionyl-2-4-dinitrobenzene [extracellular] | several | - | SLC7A9 or SLCO1A2 or SLCO1B3 | 11076394, 11076396, 14579113 Closed in the default model.
MAR01882 | cholate [extracellular] + HCO3- [cytosol] + S-glutathionyl-ethacrynic acid [cytosol] → cholate [cytosol] + HCO3- [extracellular] + S-glutathionyl-ethacrynic acid [extracellular] | several | - | SLC7A9 or SLCO1A2 or SLCO1B3 | 11076394, 11076396, 14579113 Closed in the default model.
MAR01896 | ATP [cytosol] + bilirubin-bisglucuronoside [cytosol] + H2O [cytosol] → ADP [cytosol] + bilirubin-bisglucuronoside [extracellular] + H+ [cytosol] + Pi [cytosol] | several | - | ABCC2 or ABCC1 or ABCC3 | 16983557, 16847695 Closed in the default model.
MAR01862 | glycocholate [extracellular] + Na+ [extracellular] → glycocholate [cytosol] + Na+ [cytosol] | several | - | SLC10A1 or SLC10A2 | 15297262 Closed in the default model.
MAR01868 | ATP [cytosol] + glycocholate [cytosol] + H2O [cytosol] → ADP [cytosol] + glycocholate [extracellular] + H+ [cytosol] + Pi [cytosol] | several | - | ABCB11 or ABCC3 or ABCC4 or SLC51A or SLC51B or ABCC11 | 12663868, 17404808, 11076396 Closed in the default model.
MAR01863 | glycocholate [extracellular] + 2 Na+ [extracellular] → glycocholate [cytosol] + 2 Na+ [cytosol] | several | - | SLC10A1 or SLC10A2 | 11076396, 11819755, 17404808, 6384004 Closed in the default model.
MAR01876 | glycocholate [extracellular] + GSH [cytosol] + HCO3- [cytosol] → glycocholate [cytosol] + GSH [extracellular] + HCO3- [extracellular] | several | - | SLC7A9 or SLCO1A2 or SLCO1B3 | 11076394, 11076396, 14579113 Closed in the default model.
MAR01883 | glutathionyl-leukotriene C4 [cytosol] + glycocholate [extracellular] + HCO3- [cytosol] → glutathionyl-leukotriene C4 [extracellular] + glycocholate [cytosol] + HCO3- [extracellular] | several | - | SLC7A9 or SLCO1A2 or SLCO1B3 | 11076394, 11076396, 14579113 Closed in the default model.
MAR01884 | glycocholate [extracellular] + HCO3- [cytosol] + S-glutathionyl-2-4-dinitrobenzene [cytosol] → glycocholate [cytosol] + HCO3- [extracellular] + S-glutathionyl-2-4-dinitrobenzene [extracellular] | several | - | SLC7A9 or SLCO1A2 or SLCO1B3 | 11076394, 11076396, 14579113 Closed in the default model.
MAR01885 | glycocholate [extracellular] + HCO3- [cytosol] + S-glutathionyl-ethacrynic acid [cytosol] → glycocholate [cytosol] + HCO3- [extracellular] + S-glutathionyl-ethacrynic acid [extracellular] | several | - | SLC7A9 or SLCO1A2 or SLCO1B3 | 11076394, 11076396, 14579113 Closed in the default model.
MAR01865 | 2 Na+ [extracellular] + taurocholate [extracellular] → 2 Na+ [cytosol] + taurocholate [cytosol] | several | - | SLC10A1 or SLC10A2 | 11076396, 11819755, 17404808, 6384004 Closed in the default model.
MAR01870 | ATP [cytosol] + H2O [cytosol] + taurocholate [cytosol] → ADP [cytosol] + H+ [cytosol] + Pi [cytosol] + taurocholate [extracellular] | several | - | ABCB11 or ABCC3 or ABCC4 or SLC51A or SLC51B or ABCC11 | 12663868, 17404808, 11076396 Closed in the default model.
MAR01877 | GSH [cytosol] + HCO3- [cytosol] + taurocholate [extracellular] → GSH [extracellular] + HCO3- [extracellular] + taurocholate [cytosol] | several | - | SLC7A9 or SLCO1A2 or SLCO1B3 | 11076394, 11076396, 14579113 Closed in the default model.
MAR01889 | glutathionyl-leukotriene C4 [cytosol] + HCO3- [cytosol] + taurocholate [extracellular] → glutathionyl-leukotriene C4 [extracellular] + HCO3- [extracellular] + taurocholate [cytosol] | several | - | SLC7A9 or SLCO1A2 or SLCO1B3 | 11076394, 11076396, 14579113 Closed in the default model.
MAR01890 | HCO3- [cytosol] + S-glutathionyl-2-4-dinitrobenzene [cytosol] + taurocholate [extracellular] → HCO3- [extracellular] + S-glutathionyl-2-4-dinitrobenzene [extracellular] + taurocholate [cytosol] | several | - | SLC7A9 or SLCO1A2 or SLCO1B3 | 11076394, 11076396, 14579113 Closed in the default model.
MAR01891 | HCO3- [cytosol] + S-glutathionyl-ethacrynic acid [cytosol] + taurocholate [extracellular] → HCO3- [extracellular] + S-glutathionyl-ethacrynic acid [extracellular] + taurocholate [cytosol] | several | - | SLC7A9 or SLCO1A2 or SLCO1B3 | 11076394, 11076396, 14579113 Closed in the default model.
MAR01866 | 2 Na+ [extracellular] + taurochenodeoxycholate [extracellular] → 2 Na+ [cytosol] + taurochenodeoxycholate [cytosol] | several | - | SLC10A1 or SLC10A2 | 11076396, 11819755, 17404808, 6384004 Closed in the default model.
MAR01872 | ATP [cytosol] + H2O [cytosol] + taurochenodeoxycholate [cytosol] → ADP [cytosol] + H+ [cytosol] + Pi [cytosol] + taurochenodeoxycholate [extracellular] | several | - | ABCB11 or ABCC1 or ABCC3 or ABCC4 or SLC51A or SLC51B | 12663868, 17404808, 11076396 Closed in the default model.
MAR01879 | GSH [cytosol] + HCO3- [cytosol] + taurochenodeoxycholate [extracellular] → GSH [extracellular] + HCO3- [extracellular] + taurochenodeoxycholate [cytosol] | several | - | SLC7A9 or SLCO1A2 or SLCO1B3 | 11076394, 11076396, 14579113 Closed in the default model.
MAR01892 | glutathionyl-leukotriene C4 [cytosol] + HCO3- [cytosol] + taurochenodeoxycholate [extracellular] → glutathionyl-leukotriene C4 [extracellular] + HCO3- [extracellular] + taurochenodeoxycholate [cytosol] | several | - | SLC7A9 or SLCO1A2 or SLCO1B3 | 11076394, 11076396, 14579113 Closed in the default model.
MAR01893 | HCO3- [cytosol] + S-glutathionyl-2-4-dinitrobenzene [cytosol] + taurochenodeoxycholate [extracellular] → HCO3- [extracellular] + S-glutathionyl-2-4-dinitrobenzene [extracellular] + taurochenodeoxycholate [cytosol] | several | - | SLC7A9 or SLCO1A2 or SLCO1B3 | 11076394, 11076396, 14579113 Closed in the default model.
MAR01894 | HCO3- [cytosol] + S-glutathionyl-ethacrynic acid [cytosol] + taurochenodeoxycholate [extracellular] → HCO3- [extracellular] + S-glutathionyl-ethacrynic acid [extracellular] + taurochenodeoxycholate [cytosol] | several | - | SLC7A9 or SLCO1A2 or SLCO1B3 | 11076394, 11076396, 14579113 Closed in the default model.
MAR01867 | glycochenodeoxycholate [extracellular] + 2 Na+ [extracellular] → glycochenodeoxycholate [cytosol] + 2 Na+ [cytosol] | several | - | SLC10A1 or SLC10A2 | 11076396, 11819755, 17404808, 6384004 Closed in the default model.
MAR01874 | ATP [cytosol] + glycochenodeoxycholate [cytosol] + H2O [cytosol] → ADP [cytosol] + glycochenodeoxycholate [extracellular] + H+ [cytosol] + Pi [cytosol] | several | - | ABCB11 or ABCC3 or ABCC4 or SLC51A or SLC51B | 12663868, 17404808, 11076396 Closed in the default model.

Genes: STS, SLC27A5, SLC27A2, ABCC2, ABCC1, SLC10A1, SLC10A2, ABCB11, ABCC3, ABCC4, SLC51A, SLC51B, ABCC11, SLC7A9, SLCO1A2, SLCO1B3